AGORA2 Acinetobacter baumannii 6014059: Lipopolysaccharide biosynthesis
Organism: Acinetobacter baumannii 6014059
30 reactions and 11 genes.

1. 3-deoxy-D-manno-octulosonic-acid 8-phosphate synthease, reversible (KDOPSr), EC 2.5.1.55
   D-Arabinose 5-phosphate + Water + Phosphoenolpyruvate ⇌ 3-Deoxy-D-manno-octulosonate 8-phosphate + hydrogenphosphate  (cytosol)
   Genes: Acinetobacter_baumannii_6014059__.RAST.CDS.980
   MetaNetX MNXR3176

2. 3-deoxy-manno-octulosonate-8-phosphatase (KDOPP), EC 3.1.3.45
   Water + 3-Deoxy-D-manno-octulosonate 8-phosphate → 3-Deoxy-D-manno-2-octulosonate + hydrogenphosphate  (cytosol)
   Genes: Acinetobacter_baumannii_6014059__.RAST.CDS.1767
   MetaNetX MNXR3175

3. 3-deoxy-manno-octulosonate cytidylyltransferase (KDOCT2), EC 2.7.7.38
   CTP + 3-Deoxy-D-manno-2-octulosonate → CMP-3-deoxy-D-manno-octulosonate + Diphosphate  (cytosol)
   Genes: Acinetobacter_baumannii_6014059__.RAST.CDS.317
   MetaNetX MNXR69298

4. 3-deoxy-D-manno-octulosonic acid transferase (CDOSKT), EC 2.4.99.13
   CMP-3-deoxy-D-manno-octulosonate + KDO-lipid IV(A) ⇌ CMP + proton + KDO(2)-lipid IV(A)  (cytosol)
   MetaNetX MNXR3620

5. Endotoxin Synthesis (lauroyl transferase) (EDTXS1), EC 2.3.1.-
   Dodecanoyl-ACP (n-C12:0ACP) + KDO(2)-lipid IV(A) → acyl carrier protein + KDO(2)-lipid IV(A) with laurate  (cytosol)
   Genes: Acinetobacter_baumannii_6014059__.RAST.CDS.720 or Acinetobacter_baumannii_6014059__.RAST.CDS.3319 or Acinetobacter_baumannii_6014059__.RAST.CDS.1785
   MetaNetX MNXR37169

6. Endotoxin Synthesis (myristoyl transferase) (EDTXS2), EC 2.3.1.-
   KDO(2)-lipid IV(A) with laurate + Myristoyl-ACP (n-C14:0ACP) → acyl carrier protein + KDO(2)-lipid (A)  (cytosol)
   MetaNetX MNXR26675

7. heptosyltransferase I (LPS core synthesis) (HEPT1), EC 2.4.1.-
   ADP-L-glycero-D-manno-heptose + KDO(2)-lipid (A) → ADP + proton + heptosyl-kdo2-lipidA  (cytosol)
   MetaNetX MNXR2941

8. heptosyltransferase II (LPS core synthesis) (HEPT2), EC 2.4.1.-
   ADP-L-glycero-D-manno-heptose + heptosyl-kdo2-lipidA → ADP + proton + heptosyl-heptosyl-kdo2-lipidA  (cytosol)
   MetaNetX MNXR2942

9. LPS heptose kinase I (LPS core synthesis) (HEPK1), EC 2.7.1.166
   ATP + heptosyl-heptosyl-kdo2-lipidA → ADP + proton + phospho-heptosyl-heptosyl-kdo2-lipidA  (cytosol)
   MetaNetX MNXR69227

10. heptosyltransferase III (LPS core synthesis) (HEPT3), EC 2.4.1.-
   ADP-L-glycero-D-manno-heptose + phospho-heptosyl-heptosyl-kdo2-lipidA → ADP + proton + heptosyl-phospho-heptosyl-heptosyl-kdo2-lipidA  (cytosol)
   MetaNetX MNXR83108

11. LPS heptose kinase II (LPS core synthesis) (HEPK2), EC 2.7.1.167
   ATP + heptosyl-phospho-heptosyl-heptosyl-kdo2-lipidA → ADP + proton + phospho-heptosyl-phospho-heptosyl-heptosyl-kdo2-lipidA  (cytosol)
   MetaNetX MNXR69228

12. 3-deoxy-D-manno-octulosonic acid transferase III (LPS core biosynthesis) (MOAT3C), EC 2.4.99.12
   CMP-3-deoxy-D-manno-octulosonate + phospho-heptosyl-phospho-heptosyl-heptosyl-kdo2-lipidA → CMP + proton + kdo-phospho-heptosyl-phospho-heptosyl-heptosyl-kdo2-lipidA  (cytosol)
   MetaNetX MNXR69478

13. rhamnosyltransferase I (LPS core biosynthesis) (RHAT1), EC 2.4.1.-
   dTDP-L-rhamnose + kdo-phospho-heptosyl-phospho-heptosyl-heptosyl-kdo2-lipidA → dTDP + proton + inner core oligosaccharide lipid A (E coli)  (cytosol)
   MetaNetX MNXR94267

14. glucosyltransferase I (LPS core synthesis) (GLCTR1), EC 2.4.1.-
   inner core oligosaccharide lipid A (E coli) + UDPglucose → glucosyl-inner core oligosaccharide lipid A + proton + UDP  (cytosol)
   MetaNetX MNXR94192

15. galactosyltransferase I (LPS core synthesis) (GALT1), EC 2.4.1.-
   glucosyl-inner core oligosaccharide lipid A + UDPglucose → galactosyl-glucosyl-inner core oligosaccharide lipid A + proton + UDP  (cytosol)
   MetaNetX MNXR69104

16. glucosyltransferase II (LPS core synthesis) (GLCTR2), EC 2.4.1.-
   galactosyl-glucosyl-inner core oligosaccharide lipid A + UDPglucose → glucosyl-galactosyl-glucosyl-inner core oligosaccharide lipid A + proton + UDP  (cytosol)
   MetaNetX MNXR69158

17. glucosyltransferase III (LPS core synthesis) (GLCTR3), EC 2.4.1.-
   glucosyl-galactosyl-glucosyl-inner core oligosaccharide lipid A + UDPglucose → glucosyl-glucosyl-galactosyl-glucosyl-inner core oligosaccharide lipid A + proton + UDP  (cytosol)
   MetaNetX MNXR69159

18. heptosyltransferase IV (LPS core synthesis) (HEPT4), EC 2.4.1.56
   ADP-L-glycero-D-manno-heptose + glucosyl-glucosyl-galactosyl-glucosyl-inner core oligosaccharide lipid A → ADP + core oligosaccharide lipid A + proton  (cytosol)
   MetaNetX MNXR83109

19. 3-deoxy-D-manno-octulosonic acid transferase (MOAT), EC 2.4.99.12
   CMP-3-deoxy-D-manno-octulosonate + 2,3,23-Tetrakis(beta-hydroxymyristoyl)-D-glucosaminyl-1,6-beta-D-glucosamine 1,4-bisphosphate → CMP + proton + KDO-lipid IV(A)  (cytosol)
   MetaNetX MNXR3619

20. sedoheptulose 7-phosphate isomerase (reversible) (S7PIr), EC 5.3.1.-
   Sedoheptulose 7-phosphate ⇌ D-Glycero-D-manno-heptose 7-phosphate  (cytosol)
   MetaNetX MNXR19002

21. D-glycero-D-manno-heptose 7-phosphate kinase (GMHEPK), EC 2.7.1.167, 2.7.7.70
   ATP + D-Glycero-D-manno-heptose 7-phosphate → ADP + D-Glycero-D-manno-heptose 1,7-bisphosphate + proton  (cytosol)
   MetaNetX MNXR58824

22. D-glycero-D-manno-heptose 1,7-bisphosphate phosphatase (GMHEPPA), EC 3.1.3.82, 3.1.3.83
   D-Glycero-D-manno-heptose 1,7-bisphosphate + Water → D-Glycero-D-manno-heptose 1-phosphate + hydrogenphosphate  (cytosol)
   MetaNetX MNXR2786

23. D-glycero-D-manno-hepose 1-phosphate adenyltransferase (GMHEPAT), EC 2.7.1.167, 2.7.7.70
   ATP + D-Glycero-D-manno-heptose 1-phosphate + proton → ADP-D-glycero-D-manno-heptose + Diphosphate  (cytosol)
   MetaNetX MNXR74523

24. ADP-D-glycero-D-manno-heptose epimerase (AGMHE), EC 5.1.3.20
   ADP-D-glycero-D-manno-heptose → ADP-L-glycero-D-manno-heptose  (cytosol)
   MetaNetX MNXR74422

25. dTDP-4-dehydrorhamnose reductase, reversible (TDPDRRr), EC 1.1.1.133
   dTDP-4-dehydro-6-deoxy-L-mannose(2-) + proton + Nicotinamide adenine dinucleotide phosphate - reduced ⇌ dTDP-L-rhamnose + Nicotinamide adenine dinucleotide phosphate  (cytosol)
   MetaNetX MNXR69950

26. UDP-3-O-acetylglucosamine deacetylase (UHGADA), EC 3.5.1.108
   Water + UDP-3-O-(3-hydroxytetradecanoyl)-N-acetylglucosamine → Acetate + UDP-3-O-(3-hydroxytetradecanoyl)-D-glucosamine  (cytosol)
   Genes: Acinetobacter_baumannii_6014059__.RAST.CDS.396
   MetaNetX MNXR56025

27. UDP-3-O-(3-hydroxymyristoyl)glucosamine acyltransferase (U23GAAT), EC 2.3.1.191
   (R)-3-Hydroxytetradecanoyl-[acyl-carrier protein] + UDP-3-O-(3-hydroxytetradecanoyl)-D-glucosamine → acyl carrier protein + proton + UDP-2,3-bis(3-hydroxytetradecanoyl)glucosamine  (cytosol)
   Genes: Acinetobacter_baumannii_6014059__.RAST.CDS.1419
   MetaNetX MNXR38093

28. Lipid A disaccaride synthase (LPADSS), EC 2.4.1.182
   2,3-Bis(3-hydroxytetradecanoyl)-beta-D-glucosaminyl 1-phosphate + UDP-2,3-bis(3-hydroxytetradecanoyl)glucosamine → proton + Lipid A Disaccharide + UDP  (cytosol)
   Genes: Acinetobacter_baumannii_6014059__.RAST.CDS.1944
   MetaNetX MNXR55674

29. Tetraacyldisaccharide 4kinase (TDSK), EC 2.7.1.130
   ATP + Lipid A Disaccharide → ADP + proton + 2,3,23-Tetrakis(beta-hydroxymyristoyl)-D-glucosaminyl-1,6-beta-D-glucosamine 1,4-bisphosphate  (cytosol)
   Genes: Acinetobacter_baumannii_6014059__.RAST.CDS.316
   MetaNetX MNXR5010

30. UDP-sugar hydrolase (USHD), EC 3.6.1.45
   Water + UDP-2,3-bis(3-hydroxytetradecanoyl)glucosamine → 2 proton + 2,3-Bis(3-hydroxytetradecanoyl)-beta-D-glucosaminyl 1-phosphate + UMP  (cytosol)
   Genes: Acinetobacter_baumannii_6014059__.RAST.CDS.2773
   MetaNetX MNXR5314